1-Acyl-sn-glycero-3-phosphoethanolamine (N-C14:0) metabolism (SMP0685937)

Organism: Wigglesworthia glossinidia
Category: Metabolite Pathway / Metabolic
Propagated by homology from SMP0653278

Summary:
The metabolism of 1-Acyl-sn-glycero-3-phosphoethanolamine compounds represents a tightly coordinated sequence of biosynthetic and degradative processes that connect lipid metabolism with central carbon pathways such as glycolysis. The pathway typically begins with the formation of glycerol 3-phosphate, generated through the NADPH-dependent reduction of dihydroxyacetone phosphate (DHAP) by glycerol-3-phosphate dehydrogenase, linking the lipid pathway to glycolytic intermediates. This glycerol 3-phosphate then serves as a foundational scaffold for phospholipid biosynthesis. In the first acylation step, glycerol-3-phosphate acyltransferase transfers an acyl group from a corresponding acyl-CoA (such as lauroyl-, myristoyl-, or palmitoyl-CoA) to the sn-1 position, producing a lysophosphatidic acid (LysoPA) species. A second acyl chain, typically unsaturated, is added at the sn-2 position by 1-acylglycerol-3-phosphate O-acyltransferase, forming a fully acylated phosphatidic acid (PA). This PA is then activated by CDP-diglyceride synthetase using cytidine triphosphate (CTP) to yield CDP-diacylglycerol (CDP-DG), a key intermediate in the biosynthesis of phospholipids. Through the action of phosphatidylserine synthase, L-serine is incorporated to form phosphatidylserine (PS), which is subsequently decarboxylated by phosphatidylserine decarboxylase to produce phosphatidylethanolamine (PE). This PE can then undergo N-acylation of its ethanolamine headgroup, catalyzed by phospholipase A1, which transfers an additional acyl group (often saturated) from an acyl-CoA to form 1-Acyl-sn-glycero-3-phosphoethanolamine (N-acyl-PE). At this point, the N-acyl-PE molecule may function as a membrane-associated signaling or structural lipid. However, it can also be routed back into central metabolism. Glycerophosphoryl diester phosphodiesterase hydrolyzes the compound to yield 1-acyl-sn-glycerol 3-phosphate, ethanolamine, and a proton. The liberated ethanolamine is further catabolized by ethanolamine ammonia-lyase, which converts it into acetaldehyde and ammonia. Acetaldehyde is then oxidized by acetaldehyde dehydrogenase in the presence of NAD⁺ and Coenzyme A to form acetyl-CoA, a core metabolic intermediate that feeds directly into the TCA cycle or glycolysis via the acetyl-CoA.